bin_29_2_acIII (celawson87/reverseEcology): Fatty acid elongation
Organism: an organism or community that the file does not name
18 reactions and 5 genes.
The model file names no subsystems; reactions are grouped by the subsystem or pathway that their identifiers have in BiGG, VMH, KEGG or MetaCyc, so a group may be only a fragment of its pathway.

reaction | equation | compartment | EC | gene rule | PMID
(S)-3-Hydroxytetradecanoyl-CoA hydro-lyase | (S)-3-Hydroxytetradecanoyl-CoA ⇌ H2O + (2E)-Tetradecenoyl-CoA | cytosol | 4.2.1.17, 4.2.1.74 | bin_29_2_acIII_CDS_4029 or bin_29_2_acIII_CDS_4719 or bin_29_2_acIII_CDS_3779 | -
Lauroyl-CoA:acetyl-CoA C-acyltransferase | Acetyl-CoA + Lauroyl-CoA ⇌ CoA + 3-Oxotetradecanoyl-CoA | cytosol | 2.3.1.16 | bin_29_2_acIII_CDS_3778 or bin_29_2_acIII_CDS_3199 | -
(S)-3-Hydroxytetradecanoyl-CoA:NAD+ oxidoreductase | (S)-3-Hydroxytetradecanoyl-CoA + NAD ⇌ H+ + NADH + 3-Oxotetradecanoyl-CoA | cytosol | 1.1.1.211, 1.1.1.35 | unknown gene and bin_29_2_acIII_CDS_3779 | -
(S)-Hydroxydecanoyl-CoA:NAD+ oxidoreductase | NAD + (S)-Hydroxydecanoyl-CoA ⇌ H+ + NADH + 3-Oxodecanoyl-CoA | cytosol | 1.1.1.211, 1.1.1.35 | unknown gene and bin_29_2_acIII_CDS_3779 | -
Octanoyl-CoA:acetyl-CoA C-acyltransferase | Octanoyl-CoA + Acetyl-CoA ⇌ 3-Oxodecanoyl-CoA + CoA | cytosol | 2.3.1.16 | bin_29_2_acIII_CDS_3778 or bin_29_2_acIII_CDS_3199 | -
(S)-Hydroxydecanoyl-CoA hydro-lyase | (S)-Hydroxydecanoyl-CoA ⇌ H2O + (2E)-Decenoyl-CoA | cytosol | 4.2.1.17, 4.2.1.74 | bin_29_2_acIII_CDS_4029 or bin_29_2_acIII_CDS_4719 or bin_29_2_acIII_CDS_3779 | -
(S)-3-Hydroxydodecanoyl-CoA hydro-lyase | (S)-3-Hydroxydodecanoyl-CoA ⇌ (2E)-Dodecenoyl-CoA + H2O | cytosol | 4.2.1.17, 4.2.1.74 | bin_29_2_acIII_CDS_4029 or bin_29_2_acIII_CDS_4719 or bin_29_2_acIII_CDS_3779 | -
Hexanoyl-CoA:acetyl-CoA C-acyltransferase | Hexanoyl-CoA + Acetyl-CoA ⇌ 3-Oxooctanoyl-CoA + CoA | cytosol | 2.3.1.16 | bin_29_2_acIII_CDS_3778 or bin_29_2_acIII_CDS_3199 | -
(S)-Hydroxyoctanoyl-CoA:NAD+ oxidoreductase | (S)-Hydroxyoctanoyl-CoA + NAD ⇌ NADH + H+ + 3-Oxooctanoyl-CoA | cytosol | 1.1.1.211, 1.1.1.35 | unknown gene and bin_29_2_acIII_CDS_3779 | -
(S)-3-Hydroxyhexadecanoyl-CoA:NAD+ oxidoreductase | (S)-3-Hydroxyhexadecanoyl-CoA + NAD ⇌ H+ + 3-Oxopalmitoyl-CoA + NADH | cytosol | 1.1.1.211, 1.1.1.35 | unknown gene and bin_29_2_acIII_CDS_3779 | -
myristoyl-CoA:acetylCoA C-myristoyltransferase | Myristoyl-CoA + Acetyl-CoA ⇌ 3-Oxopalmitoyl-CoA + CoA | cytosol | 2.3.1.155, 2.3.1.16 | bin_29_2_acIII_CDS_3778 or bin_29_2_acIII_CDS_3199 | -
(S)-3-Hydroxydodecanoyl-CoA:NAD+ oxidoreductase | NAD + (S)-3-Hydroxydodecanoyl-CoA ⇌ H+ + NADH + 3-Oxododecanoyl-CoA | cytosol | 1.1.1.211, 1.1.1.35 | unknown gene and bin_29_2_acIII_CDS_3779 | -
Decanoyl-CoA:acetyl-CoA C-acyltransferase | Decanoyl-CoA + Acetyl-CoA ⇌ 3-Oxododecanoyl-CoA + CoA | cytosol | 2.3.1.16 | bin_29_2_acIII_CDS_3778 or bin_29_2_acIII_CDS_3199 | -
(S)-Hydroxyhexanoyl-CoA hydro-lyase | (S)-Hydroxyhexanoyl-CoA ⇌ H2O + (2E)-Hexenoyl-CoA | cytosol | 4.2.1.-, 4.2.1.17, 4.2.1.74 | bin_29_2_acIII_CDS_4029 or bin_29_2_acIII_CDS_4719 or bin_29_2_acIII_CDS_3779 | -
Acetyl-CoA:acetyl-CoA C-acetyltransferase | Butyryl-CoA + Acetyl-CoA ⇌ CoA + 3-Oxohexanoyl-CoA | cytosol | 2.3.1.16, 2.3.1.9 | (bin_29_2_acIII_CDS_3778 or bin_29_2_acIII_CDS_3199) or bin_29_2_acIII_CDS_3199 | -
(S)-Hydroxyhexanoyl-CoA:NAD+ oxidoreductase | (S)-Hydroxyhexanoyl-CoA + NAD ⇌ 3-Oxohexanoyl-CoA + NADH + H+ | cytosol | 1.1.1.211, 1.1.1.35 | unknown gene and bin_29_2_acIII_CDS_3779 | -
(S)-3-Hydroxyhexadecanoyl-CoA hydro-lyase | (S)-3-Hydroxyhexadecanoyl-CoA ⇌ H2O + (2E)-Hexadecenoyl-CoA | cytosol | 4.2.1.17, 4.2.1.74 | bin_29_2_acIII_CDS_4029 or bin_29_2_acIII_CDS_4719 or bin_29_2_acIII_CDS_3779 | -
(S)-Hydroxyoctanoyl-CoA hydro-lyase | (S)-Hydroxyoctanoyl-CoA ⇌ (2E)-Octenoyl-CoA + H2O | cytosol | 4.2.1.17, 4.2.1.74 | bin_29_2_acIII_CDS_4029 or bin_29_2_acIII_CDS_4719 or bin_29_2_acIII_CDS_3779 | -

Genes: bin_29_2_acIII_CDS_4029, bin_29_2_acIII_CDS_4719, bin_29_2_acIII_CDS_3779, bin_29_2_acIII_CDS_3778, bin_29_2_acIII_CDS_3199